Cardiolipin Biosynthesis CL(14:0/18:0/20:3(11Z,14Z,17Z)/22:5(4Z,7Z,10Z,13Z,16Z)) (SMP0200693)

Organism: Homo sapiens
Category: Metabolite Pathway / Metabolic

Description
Cardiolipin (CL) is an important component of the inner mitochondrial membrane where it constitutes about 20% of the total lipid composition. It is essential for the optimal function of numerous enzymes that are involved in mitochondrial energy metabolism (Wikipedia). Cardiolipin biosynthesis occurs mainly in the mitochondria, but there also exists an alternative synthesis route for CDP-diacylglycerol that takes place in the endoplasmic reticulum. This second route may supplement this pathway. All membrane-localized enzymes are coloured dark green in the image. First, dihydroxyacetone phosphate (or glycerone phosphate) from glycolysis is used by the cytosolic enzyme glycerol-3-phosphate dehydrogenase [NAD(+)] to synthesize sn-glycerol 3-phosphate. Second, the mitochondrial outer membrane enzyme glycerol-3-phosphate acyltransferase esterifies an acyl-group to the sn-1 position of sn-glycerol 3-phosphate to form 1-acyl-sn-glycerol 3-phosphate (lysophosphatidic acid or LPA). Third, the enzyme 1-acyl-sn-glycerol-3-phosphate acyltransferase converts LPA into phosphatidic acid (PA or 1,2-diacyl-sn-glycerol 3-phosphate) by esterifying an acyl-group to the sn-2 position of the glycerol backbone. PA is then transferred to the inner mitochondrial membrane to continue cardiolipin synthesis. Fourth, magnesium-dependent phosphatidate cytidylyltransferase catalyzes the conversion of PA into CDP-diacylglycerol. Fifth, CDP-diacylglycerol--glycerol-3-phosphate 3-phosphatidyltransferase synthesizes phosphatidylglycerophosphate (PGP). Sixth, phosphatidylglycerophosphatase and protein-tyrosine phosphatase dephosphorylates PGP to form phosphatidylglycerol (PG). Last, cardiolipin synthase catalyzes the synthesis of cardiolipin by transferring a phosphatidyl group from a second CDP-diacylglycerol to PG. It requires a divalent metal cation cofactor.

Reactions among these elements
1. Dihydroxyacetone phosphate + NADH => Glycerol 3-phosphate + NAD; catalyst: Glycerol-3-phosphate dehydrogenase [NAD(+)], cytoplasmic (GPD1)
2. CDP-DG(14:0/18:0) + Glycerol 3-phosphate => PGP(14:0/18:0) + Cytidine monophosphate; catalyst: CDP-diacylglycerol--glycerol-3-phosphate 3-phosphatidyltransferase, mitochondrial
3. Tetradecanoyl-CoA  + Glycerol 3-phosphate => Coenzyme A + LysoPA(14:0/0:0); catalyst: Glycerol-3-phosphate acyltransferase (GPAM), glycerol-3-phosphate acyltransferase
4. LysoPA(14:0/0:0) + Stearoyl-CoA => Coenzyme A + PA(14:0/18:0); catalyst: 1-Acyl-sn-glycerol-3-phosphate acyltransferase epsilon

Proteins
Glycerol-3-phosphate dehydrogenase [NAD(+)], cytoplasmic (GPD1, P21695); 1-Acyl-sn-glycerol-3-phosphate acyltransferase epsilon (AGPAT5, Q9NUQ2); Phosphatidate cytidylyltransferase 2 (CDS2, O95674); CDP-diacylglycerol--glycerol-3-phosphate 3-phosphatidyltransferase, mitochondrial (PGS1, Q32NB8); Phosphatidylglycerophosphatase and protein-tyrosine phosphatase 1 (PTPMT1, Q8WUK0); Cardiolipin synthase (CRLS1, Q9UJA2); Glycerol-3-phosphate acyltransferase

Genes in the diagram
GPAM

Metabolites
CDP-DG(14:0/18:0); Coenzyme A; Cytidine monophosphate; Cytidine triphosphate; Dihydroxyacetone phosphate; Glycerol 3-phosphate; Hydrogen Ion; LysoPA(14:0/0:0); NAD; NADH; PA(14:0/18:0); PG(16:0/16:0); PGP(14:0/18:0); Phosphate; Pyrophosphate; Stearoyl-CoA; Tetradecanoyl-CoA ; Water

References
PMID 16678169, PMID 21173190, PMID 22409430, PMID 18238778, PMID 24549054, PMID 7772607, PMID 14702039, PMID 17974005